Anaplerotic Reactions in an organism or community that the file does not name
Subsystem of SRR9220484.asm1 (Gibbons-Lab/2021_microbiome_course_data), a genome-scale metabolic model of an organism or community that the file does not name. It holds 8 reactions and 11 genes.
The model file names no subsystems; reactions are grouped by the subsystem or pathway that their identifiers have in BiGG, VMH, KEGG or MetaCyc, so a group may be only a fragment of its pathway.

1. Isocitrate lyase (ICL), EC 4.1.3.1
   Isocitrate => Glyoxylate + Succinate  (cytosol)
   Genes: k141_113_131

2. Malate synthase (MALS), EC 2.3.3.9
   Acetyl-CoA + Glyoxylate + H2O => CoA + H+ + L-Malate  (cytosol)
   Genes: k141_113_132 or k141_7_287

3. Malic enzyme (NAD) (ME1), EC 1.1.1.38, 1.1.1.39
   L-Malate + NAD+ => CO2 + NADH + Pyruvate  (cytosol)
   Genes: k141_104_180 or k141_18_4

4. Malic enzyme (NADP) (ME2), EC 1.1.1.40
   L-Malate + NADP+ => CO2 + NADPH + Pyruvate  (cytosol)
   Genes: k141_104_180 or k141_18_4

5. Inorganic diphosphatase (PPA), EC 3.6.1.1
   H2O + Diphosphate => H+ + 2 Phosphate  (cytosol)
   Genes: k141_104_221 or k141_30_125 or k141_30_87 or k141_72_89

6. Inorganic triphosphatase (PPA2), EC 3.6.1.25
   H2O + Inorganic triphosphate => H+ + Phosphate + Diphosphate  (cytosol)
   Genes: k141_104_221 or k141_30_87

7. Phosphoenolpyruvate carboxylase (PPC), EC 4.1.1.31
   CO2 + H2O + Phosphoenolpyruvate => H+ + Oxaloacetate + Phosphate  (cytosol)
   Genes: k141_14_25

8. Phosphoenolpyruvate carboxykinase (PPCK), EC 4.1.1.49
   ATP + Oxaloacetate => ADP + CO2 + Phosphoenolpyruvate  (cytosol)
   Genes: k141_56_60